Path2Models BMID000000142693: Starch and sucrose metabolism
Organism: Staphylococcus aureus subsp. aureus LGA251
13 reactions and 11 genes.
The model assigns no subsystems; reactions are grouped by the KEGG pathway of their KEGG reaction, so a group may be only a fragment of its pathway. Arrows are two-way because the pipeline did not curate directions.

- beta-D-fructofuranose 6-phosphate(2-) <=> alpha-D-glucose 6-phosphate(2-) in the intracellular. alpha-D-Glucose 6-phosphate ketol-isomerase (EC 5.3.1.9), encoded by SARLGA251_08800.
- alpha-D-glucose 6-phosphate(2-) <=> alpha-D-glucose 1-phosphate(2-) in the intracellular. alpha-D-Glucose 1-phosphate 1,6-phosphomutase (EC 5.4.2.10, 5.4.2.2, 5.4.2.5, 5.4.2.6, 5.4.2.8), encoded by SARLGA251_22720.
- H(+) + diphosphate(3-) + UDP-D-glucose(2-) <=> H(+) + UTP (3-) + alpha-D-glucose 1-phosphate(2-) in the intracellular. UTP:alpha-D-glucose-1-phosphate uridylyltransferase (EC 2.7.7.9), encoded by SARLGA251_22750.
- H(+) + alpha-D-glucose 6-phosphate(2-) + ADP <=> ATP + alpha-D-glucose in the intracellular. ATP:alpha-D-glucose 6-phosphotransferase (EC 2.7.1.1, 2.7.1.2), encoded by SARLGA251_14530.
- sucrose + H2O <=> beta-D-fructofuranose + alpha-D-glucose in the intracellular. sucrose alpha-glucohydrolase (EC 3.2.1.20, 3.2.1.21, 3.2.1.22, 3.2.1.26, 3.2.1.48), encoded by SARLGA251_14150 or SARLGA251_18430.
- maltose + H2O <=> 2 alpha-D-glucose in the intracellular. maltose glucohydrolase (EC 3.2.1.20), encoded by SARLGA251_14150.
- H2O + alpha-D-glucose 6-phosphate(2-) <=> phosphate + alpha-D-glucose in the intracellular. alpha-D-Glucose 6-phosphate phosphohydrolase (EC 3.1.3.9), encoded by SARLGA251_14530.
- H(+) + ADP + beta-D-fructofuranose 6-phosphate(2-) <=> beta-D-fructofuranose + ATP in the intracellular. ATP:D-fructose 6-phosphotransferase (EC 2.7.1.1, 2.7.1.4), encoded by SARLGA251_18420.
- H2O + Sucrose 6-phosphate <=> beta-D-fructofuranose + alpha-D-glucose 6-phosphate(2-) in the intracellular. Sucrose 6-phosphate fructohydrolase (EC 3.2.1.26, 3.2.1.-), encoded by SARLGA251_18430.
- H2O + alpha,alpha-trehalose 6-phosphate(2-) <=> D-glucopyranose + beta-D-glucose 6-phosphate(2-) in the intracellular. alpha,alpha-Trehalose-6-phosphate phosphoglucohydrolase (EC 3.2.1.122, 3.2.1.93), encoded by SARLGA251_04080.
- maltose <=> D-glucopyranose + linear maltodextrin in the intracellular. 1,4-alpha-D-Glucan:1,4-alpha-D-glucan 4-alpha-D-glycosyltransferase (EC 2.4.1.25), encoded by SARLGA251_14150.
- 2 H(+) + alpha,alpha-trehalose 6-phosphate(2-) + Protein histidine <=> alpha,alpha-trehalose + Protein N(pi)-phospho-L-histidine in the intracellular. R02780 (EC 2.7.1.69), encoded by SARLGA251_04070 or SARLGA251_13380.
- 2 H(+) + maltose 6'-phosphate(2-) + Protein histidine <=> maltose + Protein N(pi)-phospho-L-histidine in the intracellular. Protein-N(pai)-phosphohistidine:sugar N(pai)-phosphotransferase (EC 2.7.1.69), encoded by SARLGA251_02060 or SARLGA251_13380.